One subsystem of AGORA2 Pseudomonas aeruginosa PA21 ST175, a genome-scale metabolic model of Pseudomonas aeruginosa PA21 ST175, version 2.01: 3 reactions and 1 gene.
Reactions are grouped by the subsystem they have in other AGORA2 strains.

reaction | equation | compartment | EC | gene rule | PMID
magnesium-protoporphyrin-IX 13-monomethyl ester,NADPH:oxygen oxidoreductase (hydroxylating) | H+ + Mg-Protoporphyrin IX 13-monomethyl ester + NADPH + O2 -> H2O + 13(1)-Hydroxy-Mg-protoporphyrin IX 13-monomethyl ester + NADP+ | cytoplasm | - | WP_003087250.1 | -
magnesium-protoporphyrin-IX 13-monomethyl ester,NADPH:oxygen oxidoreductase (hydroxylating) | H+ + 13(1)-Hydroxy-Mg-protoporphyrin IX 13-monomethyl ester + NADPH + O2 -> 2 H2O + NADP+ + 13(1)-Oxo-Mg-protoporphyrin IX 13-monomethyl ester | cytoplasm | - | WP_003087250.1 | -
magnesium-protoporphyrin-IX 13-monomethyl ester,NADPH:oxygen oxidoreductase (hydroxylating) | H+ + NADPH + O2 + 13(1)-Oxo-Mg-protoporphyrin IX 13-monomethyl ester -> Divinylprotochlorophyllide + 2 H2O + NADP+ | cytoplasm | - | WP_003087250.1 | -

Subsystem: Porphyrin and chlorophyll metabolism